Organism: Saccharomyces cerevisiae S288C
Source: YMDB

Proteins
Probable 1-acyl-sn-glycerol-3-phosphate acyltransferase (SLC1, YDL052C, P33333); Glycerol-3-phosphate O-acyltransferase 1 (GPT1, YBL011W, P32784); Glycerol-3-phosphate O-acyltransferase 2 (GPT2, YKR067W, P36148); Lysophospholipid acyltransferase (ALE1, YOR175C, Q08548); CDP-diacylglycerol--glycerol-3-phosphate 3-phosphatidyltransferase (PGS1, YCL004W, P25578); Phosphatidate cytidylyltransferase (CDS1, YBR029C, P38221); Cardiolipin synthase (CRD1, YDL142C, Q07560); Lipase 5 (TGL5, YOR081C, Q12043); Lipase 4 (TGL4, YKR089C, P36165); Phosphatidylglycerophosphatase GEP4, mitochondrial (GEP4, YHR100C, P38812); Taz1p (N1NWI7); Cld1p (N1P9W4); Mitochondrial distribution and morphology protein 35 (MDM35, YKL053C-A, O60200); Mitochondrial distribution and morphology protein 10 (MDM10, YAL010C, P18409); Maintenance of mitochondrial morphology protein 1 (MMM1, YLL006W, P41800); Mitochondrial distribution and morphology protein 34 (MDM34, YGL219C, P53083); Phosphatidate cytidylyltransferase, mitochondrial (TAM41, YGR046W, P53230); Protein UPS1, mitochondrial (UPS1, YLR193C, Q05776); Lysophosphatidic acid:oleoyl-CoA acyltransferase 1 (LOA1, YPR139C, Q06508); Mitochondrial distribution and morphology protein 12 (MDM12, YOL009C, Q92328)

Metabolites
Coenzyme A; Glycerol 3-phosphate; Pyrophosphate; LPA(16:0/0:0); Cytidine triphosphate; Palmityl-CoA; Dihydroxyacetone phosphate; Cytidine monophosphate; NADPH; NADP; hexadec-2-enoyl-CoA; palmitoyl-CoA; hydron; water; phosphate; PA(16:0/16:1(9Z)); CL(14:1(11Z)/15:0/16:1(11Z)/27:0); 1-MLCL(0:0/16:0/16:0/16:0); 2-MLCL(16:0/16:0/16:0/0:0); CDP-DG(14:1(11Z)/15:0); CDP-DG(16:1(11Z)/27:0); PA(14:1(11Z)/15:0); PGP(16:0/16:0); PG(16:0/16:0); Glycerone phosphate

Reactions of these enzymes among the pathway's metabolites
1. PA(14:1(11Z)/15:0) + Hydrogen Ion + Cytidine triphosphate => Pyrophosphate + CDP-DG(14:1(11Z)/15:0); enzyme: Phosphatidate cytidylyltransferase (CDS1), Phosphatidate cytidylyltransferase, mitochondrial (TAM41)
2. CDP-DG(14:1(11Z)/15:0) + Glycerol 3-phosphate => PGP(16:0/16:0) + Hydrogen Ion + Cytidine monophosphate; enzyme: CDP-diacylglycerol--glycerol-3-phosphate 3-phosphatidyltransferase (PGS1)
3. PGP(16:0/16:0) + water => phosphate + PG(16:0/16:0); enzyme: Phosphatidylglycerophosphatase GEP4, mitochondrial (GEP4)
4. PG(16:0/16:0) + CDP-DG(16:1(11Z)/27:0) => Cytidine monophosphate + Hydrogen Ion + CL(14:1(11Z)/15:0/16:1(11Z)/27:0); enzyme: Cardiolipin synthase (CRD1)
5. CL(14:1(11Z)/15:0/16:1(11Z)/27:0) => 1-MLCL(0:0/16:0/16:0/16:0); enzyme: Cld1p (N1P9W4)
6. 2-MLCL(16:0/16:0/16:0/0:0) => CL(14:1(11Z)/15:0/16:1(11Z)/27:0); enzyme: Taz1p (N1NWI7)

Pathway: Cardiolipin Biosynthesis CL(14:1(11Z)/15:0/16:1(11Z)/27:0) (PW009761)